A KEGG organism pathway
Organism: Variovorax sp. 38R (Prokaryotes > Bacteria > Betaproteobacteria > Variovorax)
Genes are placed on KEGG's reference pathway by orthology. The organism may not use every step.
Only part of this genome's gene assignments is listed here.

Reactions:
  L-Formylkynurenine => L-Kynurenine. L-Formylkynurenine + H2O <=> Formate + L-Kynurenine (R01959, EC 3.5.1.9). Catalysed by arylformamidase: kynB (IG196_22420).
  3-Hydroxy-L-kynurenine => 3-Hydroxyanthranilate. 3-Hydroxy-L-kynurenine + H2O <=> 3-Hydroxyanthranilate + L-Alanine (R02668, EC 3.7.1.3). Catalysed by kynureninase: kynU (IG196_22425).
  3-Hydroxyanthranilate => Cinnavalininate. 2 3-Hydroxyanthranilate + 4 Oxygen <=> Cinnavalininate + 2 Superoxide + 2 Hydrogen peroxide + 2 H+ (R02670, EC 1.11.1.21, 1.11.1.6). Catalysed by catalase: IG196_01545, IG196_08210; catalase-peroxidase: katG (IG196_18535).
  Indole-3-acetaldehyde => Indole-3-acetate. Indole-3-acetaldehyde + NAD+ + H2O <=> Indole-3-acetate + NADH + H+ (R02678, EC 1.2.1.3). Catalysed by aldehyde dehydrogenase (NAD+): IG196_09130, IG196_24635.
  (Indol-3-yl)acetamide => Indole-3-acetate. (Indol-3-yl)acetamide + H2O <=> Indole-3-acetate + Ammonia (R03096, EC 3.5.1.4). Catalysed by amidase: IG196_02615, IG196_16125.
  3-Indoleacetonitrile => Indole-3-acetate. 3-Indoleacetonitrile + 2 H2O <=> Indole-3-acetate + Ammonia (R03093, EC 3.5.5.1). Catalysed by nitrilase: IG196_13365.
  3-Indoleacetonitrile => (Indol-3-yl)acetamide. (Indol-3-yl)acetamide <=> 3-Indoleacetonitrile + H2O (R04020, EC 4.2.1.84). Catalysed by nitrile hydratase subunit alpha: nthA (IG196_09320); nitrile hydratase subunit beta: nthB (IG196_09325).
  L-Formylkynurenine => Formylanthranilate. L-Formylkynurenine + H2O <=> Formylanthranilate + L-Alanine (R03936, EC 3.7.1.3). Catalysed by kynureninase: kynU.
  Formylanthranilate => Anthranilate. Formylanthranilate + H2O <=> Formate + Anthranilate (R00988, EC 3.5.1.9). Catalysed by arylformamidase: kynB.
  L-Kynurenine => Anthranilate. L-Kynurenine + H2O <=> Anthranilate + L-Alanine (R00987, EC 3.7.1.3). Catalysed by kynureninase: kynU.
  2-Oxoadipate => Glutaryl-CoA. 2-Oxoadipate + CoA + NAD+ <=> Glutaryl-CoA + CO2 + NADH + H+ (R01933, EC 1.2.1.-). Catalysed by dihydrolipoyl dehydrogenase: lpdA (IG196_17845), lpdA (IG196_17900); 2-oxoglutarate dehydrogenase E2 component (dihydrolipoamide succinyltransferase): odhB (IG196_17850).
  Crotonoyl-CoA => (S)-3-Hydroxybutanoyl-CoA. (S)-3-Hydroxybutanoyl-CoA <=> Crotonoyl-CoA + H2O (R03026, EC 4.2.1.17). Catalysed by 3-hydroxyacyl-CoA dehydrogenase / enoyl-CoA hydratase / 3-hydroxybutyryl-CoA epimerase / enoyl-CoA isomerase: fadB (IG196_26725).
  (S)-3-Hydroxybutanoyl-CoA => Acetoacetyl-CoA. (S)-3-Hydroxybutanoyl-CoA + NAD+ <=> Acetoacetyl-CoA + NADH + H+ (R01975, EC 1.1.1.35). Catalysed by 3-hydroxyacyl-CoA dehydrogenase / enoyl-CoA hydratase / 3-hydroxybutyryl-CoA epimerase / enoyl-CoA isomerase: fadB.
  Acetoacetyl-CoA => Acetyl-CoA. 2 Acetyl-CoA <=> CoA + Acetoacetyl-CoA (R00238, EC 2.3.1.9). Catalysed by acetyl-CoA C-acetyltransferase: IG196_26745, IG196_26800.
  5-Hydroxy-N-formylkynurenine => 5-Hydroxykynurenine. 5-Hydroxy-N-formylkynurenine + H2O <=> 5-Hydroxykynurenine + Formate (R04911, EC 3.5.1.9). Catalysed by arylformamidase: kynB.
  5-Hydroxyindoleacetaldehyde => 5-Hydroxyindoleacetate. 5-Hydroxyindoleacetaldehyde + NAD+ + H2O <=> 5-Hydroxyindoleacetate + H+ + NADH (R04903, EC 1.2.1.3). Catalysed by aldehyde dehydrogenase (NAD+): IG196_09130, IG196_24635.

Name of this pathway: Tryptophan metabolism - Variovorax sp. 38R
KEGG pathway vav00380
Class: Metabolism > Amino acid metabolism
